Polyketide sugar unit biosynthesis in Prevotella sp. UBA641 (metagenomic species pangenome msp_1263c)
Subsystem of Gut microbiome atlas model msp_1263c, a genome-scale metabolic model of Prevotella sp. UBA641 (metagenomic species pangenome msp_1263c). It holds 3 reactions.
The model file names no subsystems; reactions are grouped by the subsystem or pathway that their identifiers have in BiGG, VMH, KEGG or MetaCyc, so a group may be only a fragment of its pathway.

reaction | equation | compartment | EC | gene rule | PMID
dTDP-4-amino-4,6-dideoxy-D-glucose:2-oxoglutarate aminotransferase | 2-Oxoglutarate + dTDP-4-amino-4,6-dideoxy-D-glucose => L-Glutamate + dTDP-4-oxo-6-deoxy-D-glucose | cytosol | 2.6.1.33 | - | -
rxn04285 | 2-Oxoglutarate + dTDP-3-amino-3,6-dideoxy-D-glucose => L-Glutamate + dTDP-3-oxo-6-deoxy-D-glucose | cytosol | 2.6.1.89 | - | -
rxn04288 | 2-Oxoglutarate + dTDP-3-amino-3,4,6-trideoxy-D-glucose => L-Glutamate + dTDP-3-oxo-4,6-dideoxy-D-glucose | cytosol | 2.6.1.- | - | -